# Phospholipid Biosynthesis CL(14:0/15:0cycw5/14:0/17:0cycw7) (SMP0603522)

Organism: Escherichia coli O55:H7 str. CB9615
Category: Metabolite Pathway / Metabolic

## Summary
Phospholipids are membrane components in E. coli. The major phospholipids of E. coli are phosphatidylethanolamine, phosphatidylglycerol, and cardiolipin. All phospholipids contain sn-glycerol-3-phosphate esterified with fatty acids at the sn-1 and sn-2 positions. The reaction starts from a glycerone phosphate (dihydroxyacetone phosphate) produced in glycolysis. The glycerone phosphate is transformed into an sn-glycerol 3-phosphate (glycerol 3 phosphate) by NADPH-driven glycerol-3-phosphate dehydrogenase. sn-Glycerol 3-phosphate is transformed to a 1-acyl-sn-glycerol 3-phosphate (lysophosphatidic acid). This can be achieved by an sn-glycerol-3-phosphate acyltransferase that interacts either with a long-chain acyl-CoA or with an acyl-[acp]. The 1-acyl-sn-glycerol 3-phosphate is transformed into a 1,2-diacyl-sn-glycerol 3-phosphate (phosphatidic acid) through a 1-acylglycerol-3-phosphate O-acyltransferase. This compound is then converted into a CPD-diacylglycerol through a CTP phosphatidate cytididyltransferase. CPD-diacylglycerol can be transformed either into an L-1-phosphatidylserine or an L-1-phosphatidylglycerol-phosphate through a phosphatidylserine synthase or a phosphatidylglycerophosphate synthase, respectively. The L-1-phosphatidylserine transforms into L-1-phosphatidylethanolamine through a phosphatidylserine decarboxylase. On the other hand, L-1-phosphatidylglycerol-phosphate gets transformed into an L-1-phosphatidyl-glycerol through a phosphatidylglycerophosphatase. These 2 products combine to produce a cardiolipin and an ethanolamine. The L-1 phosphatidyl-glycerol can also interact with cardiolipin synthase resulting in a glycerol and a cardiolipin.

## References
PMID 8041620, PMID 9278503, PMID 16738553, PMID 10074094, PMID 6251087, PMID 6997313, PMID 1557036, PMID 2995358, PMID 2002065, PMID 9205837, PMID 3042771, PMID 7610040, PMID 3003065, PMID 8195097, PMID 9097040, PMID 2846511, PMID 8940025